Gut microbiome atlas model msp_0935: Reactions with no subsystem (part 2 of 3)
Organism: Peptostreptococcus anaerobius (metagenomic species pangenome msp_0935)
474 reactions.

- ATP + Acetate + H+ + Citrate (pro-3S)-lyase (thiol form) ⇌ PPi + AMP + Citrate (pro-3S)-lyase (acetyl form) in the cytosol. Acetate:citrate-(pro-3S)-lyase(thiol-form) ligase (AMP-forming) (EC 6.2.1.22), no gene assigned.
- H2O + Selenocystathionine ⇌ NH3 + 2-Oxobutyrate + Selenocysteine in the cytosol. Selenocystathionine Lysteine-lyase (deaminating) (EC 4.4.1.1), no gene assigned.
- ATP + D-Fructose → ADP + D-fructose-6-phosphate in the cytosol. ATP:D-fructose 6-phosphotransferase (EC 2.7.1.1, 2.7.1.4), no gene assigned.
- PPi + D-fructose-6-phosphate → Phosphate + H+ + D-fructose-1,6-bisphosphate in the cytosol. Pyrophosphate:D-fructose-6-phosphate 1-phosphotransferase (EC 2.7.1.90), no gene assigned.
- D-glucose-6-phosphate ⇌ D-fructose-6-phosphate in the cytosol. D-Glucose-6-phosphate ketol-isomerase (EC 5.3.1.9), no gene assigned.
- H2O + Glycerophosphodiester → Alcohol + Glycerol-3-phosphate in the cytosol. Glycerophosphodiester glycerophosphohydrolase (EC 3.1.4.46), no gene assigned.
- H2O + Alcohol + R-S-S-R → 2 RSH + ROOH in the cytosol. thiol-containing-reductant:hydroperoxide oxidoreductase (EC 1.11.1.15), no gene assigned.
- 2 RSH + ROOH ⇌ H2O + ROH + R-S-S-R in the cytosol. thiol-containing-reductant:hydroperoxide oxidoreductase (EC 1.11.1.15), no gene assigned.
- Glycerol-3-phosphate + Dodecanoyl-ACP → ACP + 1-dodecanoyl-sn-glycerol 3-phosphate in the cytosol. glycerol-3-phosphate acyltransferase (C12:0) (EC 2.3.1.15), no gene assigned.
- CoA + Myristoyl-ACP ⇌ Myristoyl-CoA + ACP in the cytosol. tetradecanoyl-ACP:[acyl-carrier-protein] transferase (EC 2.3.1.1), no gene assigned.
- Glycerol-3-phosphate + Myristoyl-CoA → CoA + 1-tetradecanoyl-sn-glycerol 3-phosphate in the cytosol. myristoyl-glycerol-3-phosphate O-acyltransferase (EC 2.3.1.15), no gene assigned.
- Myristoyl-ACP + 1-tetradecanoyl-sn-glycerol 3-phosphate → ACP + 1,2-ditetradecanoyl-sn-glycerol 3-phosphate in the cytosol. 1-tetradecanoyl-sn-glycerol 3-phosphate O-acyltransferase (n-C14:0) (EC 2.3.1.51), no gene assigned.
- Tetradecenoyl-ACP + 1-tetradec-7-enoyl-sn-glycerol 3-phosphate ⇌ ACP + 1,2-ditetradec-7-enoyl-sn-glycerol 3-phosphate in the cytosol. 1-tetradec-7-enoyl-sn-glycerol 3-phosphate O-acyltransferase (n-C14:1) (EC 2.3.1.51), no gene assigned.
- Octadecenoyl-ACP + 1-octadec-11-enoyl-sn-glycerol 3-phosphate ⇌ ACP + 1,2-dioctadec-11-enoyl-sn-glycerol 3-phosphate in the cytosol. 1-octadec-7-enoyl-sn-glycerol 3-phosphate O-acyltransferase (n-C18:1) (EC 2.3.1.51), no gene assigned.
- Glycerol-3-phosphate + Tetradecenoyl-ACP ⇌ ACP + 1-tetradec-7-enoyl-sn-glycerol 3-phosphate in the cytosol. glycerol-3-phosphate acyltransferase (C14:1) (EC 2.3.1.15), no gene assigned.
- Glycerol-3-phosphate + Octadecenoyl-ACP ⇌ ACP + 1-octadec-11-enoyl-sn-glycerol 3-phosphate in the cytosol. glycerol-3-phosphate acyltransferase (C18:1) (EC 2.3.1.15), no gene assigned.
- 6 NADPH + 9 H+ + 3 Malonyl-acyl-carrierprotein- + Iso-C7:0 ACP ⇌ 3 H2O + 6 NADP + 3 CO2 + 3 ACP + Iso-C13:0 ACP in the cytosol. b-ketoacyl synthetase (Iso-C13:0) (EC 2.3.1.41), no gene assigned.
- 8 NADPH + 12 H+ + 4 Malonyl-acyl-carrierprotein- + Iso-C6:0 ACP ⇌ 4 H2O + 8 NADP + 4 CO2 + 4 ACP + Iso-C14:0 ACP in the cytosol. b-ketoacyl synthetase (Iso-C14:0) (EC 2.3.1.41), no gene assigned.
- 8 NADPH + 12 H+ + 4 Malonyl-acyl-carrierprotein- + Iso-C7:0 ACP ⇌ 4 H2O + 8 NADP + 4 CO2 + 4 ACP + iso-C15:0 ACP in the cytosol. b-ketoacyl synthetase (Iso-C15:0) (EC 2.3.1.41), no gene assigned.
- 10 NADPH + 15 H+ + 5 Malonyl-acyl-carrierprotein- + Fatty Acid (n-C5:0 ACP) ⇌ 5 H2O + 10 NADP + 5 CO2 + 5 ACP + pentadecanoyl-ACP (n-C15:0ACP) in the cytosol. b-ketoacyl synthetase (C15:0) (EC 2.3.1.41), no gene assigned.
- 10 NADPH + 15 H+ + 5 Malonyl-acyl-carrierprotein- + Iso-C6:0 ACP ⇌ 5 H2O + 10 NADP + 5 CO2 + 5 ACP + Iso-C16:0 ACP in the cytosol. b-ketoacyl synthetase (Iso-C16:0) (EC 2.3.1.41), no gene assigned.
- 10 NADPH + 15 H+ + 5 Malonyl-acyl-carrierprotein- + Iso-C7:0 ACP ⇌ 5 H2O + 10 NADP + 5 CO2 + 5 ACP + Iso-C17:0 ACP in the cytosol. b-ketoacyl synthetase (Iso-C17:0) (EC 2.3.1.41), no gene assigned.
- 12 NADPH + 18 H+ + 6 Malonyl-acyl-carrierprotein- + Fatty Acid (n-C5:0 ACP) ⇌ 6 H2O + 12 NADP + 6 CO2 + 6 ACP + heptadecanoyl-ACP (n-C17:0ACP) in the cytosol. b-ketoacyl synthetase (C17:0) (EC 2.3.1.41), no gene assigned.
- H2O + 1-octadec-11-enoyl-sn-glycerol 3-phosphate → H+ + Glycerol-3-phosphate + octadecenoate in the cytosol. Lysophospholipase L1 (2-acylglycerophosphotidate, n-C18:1) (periplasm) (EC 3.1.1.5), no gene assigned.
- Glycerol-3-phosphate + Myristoyl-ACP → ACP + 1-tetradecanoyl-sn-glycerol 3-phosphate in the cytosol. glycerol-3-phosphate acyltransferase (C14:0) (EC 2.3.1.15), no gene assigned.
- H2O + 1-tetradecanoyl-sn-glycerol 3-phosphate → H+ + Glycerol-3-phosphate + Myristic acid in the cytosol. Lysophospholipase L1 (2-acylglycerophosphotidate, n-C14:0) (periplasm) (EC 3.1.1.5), no gene assigned.
- Glycerol-3-phosphate + Palmitoyl-ACP → ACP + 1-hexadecanoyl-sn-glycerol 3-phosphate in the cytosol. glycerol-3-phosphate acyltransferase (C16:0) (EC 2.3.1.15), no gene assigned.
- Palmitoyl-ACP + 1-hexadecanoyl-sn-glycerol 3-phosphate → ACP + 1,2-dihexadecanoyl-sn-glycerol 3-phosphate in the cytosol. 1-hexadecanoyl-sn-glycerol 3-phosphate O-acyltransferase (n-C16:0) (EC 2.3.1.51), no gene assigned.
- H2O + 1-hexadecanoyl-sn-glycerol 3-phosphate → H+ + Glycerol-3-phosphate + Palmitate in the cytosol. Lysophospholipase L1 (2-acylglycerophosphotidate, n-C16:0) (periplasm) (EC 3.1.1.5), no gene assigned.
- Glycerol-3-phosphate + Hexadecenoyl-ACP → ACP + 1-hexadec-9-enoyl-sn-glycerol 3-phosphate in the cytosol. glycerol-3-phosphate acyltransferase (C16:1) (EC 2.3.1.15), no gene assigned.
- Hexadecenoyl-ACP + 1-hexadec-9-enoyl-sn-glycerol 3-phosphate → ACP + 1,2-dihexadec-9-enoyl-sn-glycerol 3-phosphate in the cytosol. 1-hexadec-7-enoyl-sn-glycerol 3-phosphate O-acyltransferase (n-C16:1) (EC 2.3.1.51), no gene assigned.
- H2O + 1-hexadec-9-enoyl-sn-glycerol 3-phosphate → H+ + Glycerol-3-phosphate + hexadecenoate in the cytosol. Lysophospholipase L1 (2-acylglycerophosphotidate, n-C16:1) (periplasm) (EC 3.1.1.5), no gene assigned.
- Glycerol-3-phosphate + Octadecanoyl-ACP → ACP + 1-octadecanoyl-sn-glycerol 3-phosphate in the cytosol. glycerol-3-phosphate acyltransferase (C18:0) (EC 2.3.1.15), no gene assigned.
- Octadecanoyl-ACP + 1-octadecanoyl-sn-glycerol 3-phosphate → ACP + 1,2-dioctadecanoyl-sn-glycerol 3-phosphate in the cytosol. 1-octadecanoyl-sn-glycerol 3-phosphate O-acyltransferase (n-C18:0) (EC 2.3.1.51), no gene assigned.
- H2O + 1-octadecanoyl-sn-glycerol 3-phosphate → H+ + Glycerol-3-phosphate + ocdca in the cytosol. Lysophospholipase L1 (2-acylglycerophosphotidate, n-C18:0) (periplasm) (EC 3.1.1.5), no gene assigned.
- Glycerol-3-phosphate + Palmitoyl-CoA → CoA + 1-hexadecanoyl-sn-glycerol 3-phosphate in the cytosol. palmitoyl-glycerol-3-phosphate O-acyltransferase (EC 2.3.1.15), no gene assigned.
- Palmitoyl-CoA + 1-hexadecanoyl-sn-glycerol 3-phosphate → CoA + 1,2-dihexadecanoyl-sn-glycerol 3-phosphate in the cytosol. palmitoyl-1-acylglycerol-3-phosphate O-acyltransferase (EC 2.3.1.51), no gene assigned.
- Myristoyl-CoA + 1-tetradecanoyl-sn-glycerol 3-phosphate → CoA + 1,2-ditetradecanoyl-sn-glycerol 3-phosphate in the cytosol. myristoyl-1-acylglycerol-3-phosphate O-acyltransferase (EC 2.3.1.51), no gene assigned.
- H2O + 1-tetradec-7-enoyl-sn-glycerol 3-phosphate → H+ + Glycerol-3-phosphate + tetradecenoate in the cytosol. Lysophospholipase L1 (2-acylglycerophosphotidate, n-C14:1) (periplasm) (EC 3.1.1.5), no gene assigned.
- ATP + CoA + H+ + tetradecenoate → PPi + AMP + Tetradecenoyl-CoA in the cytosol. fatty-acid-CoA ligase (tetradecenoate transport via vectoral Co-A coupling) (EC 6.2.1.3), no gene assigned.
- Dodecanoyl-ACP + 1-dodecanoyl-sn-glycerol 3-phosphate → ACP + 1,2-didodecanoyl-sn-glycerol 3-phosphate in the cytosol. 1-tetradecanoyl-sn-glycerol 3-phosphate O-acyltransferase (n-C12:0) (EC 2.3.1.51), no gene assigned.
- H2O + 1-dodecanoyl-sn-glycerol 3-phosphate → H+ + Glycerol-3-phosphate + ddca in the cytosol. Lysophospholipase L1 (2-acylglycerophosphotidate, n-C12:0) (periplasm) (EC 3.1.1.5), no gene assigned.
- ATP + CoA + H+ + ddca → PPi + AMP + Lauroyl-CoA in the cytosol. fatty-acid-CoA ligase (dodecanoate transport via vectoral Co-A coupling) (EC 6.2.1.3), no gene assigned.
- H2O + Glycerone-phosphate → Phosphate + H+ + Glycerone in the cytosol. Glycerone phosphate phosphohydrolase (alkaline optimum) (EC 3.1.3.1), no gene assigned.
- 2 S + Dethiobiotin → BIOT + H2S in the cytosol. Dethiobiotin:sulfur sulfurtransferase (EC 2.8.1.6), no gene assigned.
- ATP + H+ + BIOT + Apo-[acetyl-CoA carboxylase] → PPi + AMP + Holo-[acetyl-CoA carboxylase] in the cytosol. Biotin:apo-[acetyl-CoA:carbondioxide ligase (ADP-forming)] ligase (EC 6.3.4.15), no gene assigned.
- Isobutyryl-CoA ⇌ Butyryl-CoA in the cytosol. 2-Methylpropanoyl-CoA CoA-carbonylmutase (EC 5.4.99.13), no gene assigned.
- H2O + sn-glycero-3-Phospho-1-inositol → Glycerol-3-phosphate + L-Inositol in the cytosol. sn-Glycero-3-phospho-1-inositol glycerophosphohydrolase (EC 3.1.4.44, 3.1.4.46), no gene assigned.
- H2O + S-Ribosylhomocysteine → D-Ribose + Homocysteine in the cytosol. S-(5-deoxy-D-ribos-5-yl)-L-homocysteine homocysteine-lyase (EC 4.4.1.21), no gene assigned.
- Citrate ⇌ Isocitrate in the cytosol. citrate hydro-lyase (EC 4.2.1.3), no gene assigned.
- ATP + CELB → ADP + cellobiose 6-phoshate in the cytosol. ATP:cellobiose 6-phosphotransferase (EC 2.7.1.85), no gene assigned.
- H2O + cellobiose 6-phoshate → D-Glucose + D-glucose-6-phosphate in the cytosol. 6-Phospho-beta-D-glucosyl-(1,4)-D-gluxose glucohydrolase (EC 3.2.1.86), no gene assigned.
- Maltose + Maltohexaose ⇌ D-Glucose + Maltoheptaose in the cytosol. Amylomaltase (maltohexaose) (EC 2.4.1.25), no gene assigned.
- ATP + D-Glucose → ADP + beta-D-Glucose 6-phosphate in the cytosol. Glucokinase (EC 2.7.1.2), no gene assigned.
- H2O + alpha-Methyl-D-glucoside ⇌ D-Glucose + Methanol in the cytosol. beta-glucosidase (methyl-alpha-D-glucoside) (EC 3.2.1.21), no gene assigned.
- H2O + beta-Methylglucoside ⇌ D-Glucose + Methanol in the cytosol. beta-glucosidase (EC 3.2.1.21), no gene assigned.
- H2O + Protein glutamate methyl ester ⇌ H+ + Methanol + Protein glutamate in the cytosol. Protein-L-glutamate-O4-methyl-ester acylhydrolase (EC 3.1.1.61), no gene assigned.
- S-Adenosyl-L-methionine + Protein glutamate → S-Adenosyl-homocysteine + Protein glutamate methyl ester in the cytosol. S-Adenosyl-L-methionine:protein-L-glutamate O-methyltransferase (EC 2.1.1.80), no gene assigned.
- H2O + Lactose-6-phosphate → Phosphate + H+ + LACT in the cytosol. Lactose 6-phosphate galactohydrolase (EC 3.2.1.23), no gene assigned.
- H2O + LACT → D-Glucose + Galactose in the cytosol. Lactose galactohydrolase (EC 3.2.1.108, 3.2.1.23), no gene assigned.
- beta D-Galactose ⇌ Galactose in the cytosol. aldose-1-epimerase (EC 5.1.3.3), no gene assigned.
- H2O + Brachiose → 2 D-Glucose in the cytosol. Isomaltose 6-alpha-D-glucanohydrolase (EC 3.2.1.10), no gene assigned.
- H2O + N-Acetyl-O-acetylneuraminate → Acetate + H+ + Neu5Ac in the cytosol. N-Acyl-O-acetylneuraminate O-acetylesterase (EC 3.1.1.53), no gene assigned.
- H2O + Pyrimidine 5'-nucleotide → 3 H+ + ribose-5-phosphate + Pyrimidine in the cytosol. Pyrimidine-5'-nucleotide phosphoribo(deoxyribo)hydrolase (EC 3.2.2.10), no gene assigned.
- TPP + Sedoheptulose7-phosphate ⇌ ribose-5-phosphate + 2-(1,2-Dihydroxyethyl)-TPP in the cytosol. D-Sedoheptulose-7-phosphate:thiamin diphosphate (EC 2.2.1.1), no gene assigned.
- TPP + D-Xylulose5-phosphate ⇌ Glyceraldehyde3-phosphate + 2-(1,2-Dihydroxyethyl)-TPP in the cytosol. D-xylulose-5-phosphate:thiamin diphosphate (EC 2.2.1.1, 2.2.1.3), no gene assigned.
- Phosphate + N-D-Ribosylpyrimidine ⇌ Pyrimidine + Ribose 1-phosphate in the cytosol. Pyrimidine-nucleoside:orthophosphate alpha-D-ribosyltransferase (EC 2.4.2.2), no gene assigned.
- Phosphate + H+ + Nebularine ⇌ Purine + Ribose 1-phosphate in the cytosol. Purine nucleoside:orthophosphate ribosyltransferase (EC 2.4.2.1), no gene assigned.
- H2O + NTP → Phosphate + H+ + NDP in the cytosol. NTP phosphohydrolase (EC 3.6.1.15), no gene assigned.
- Succinate + Cystathionine ⇌ L-Cysteine + O-Succinyl-L-homoserine in the cytosol. O-Succinyl-L-homoserine succinate-lyase (adding cysteine) (EC 2.5.1.48, 4.2.99.9), no gene assigned.
- Glycine + H+ + L-Cysteine + D-Xylulose5-phosphate + O-Acetyl-L-homoserine → 3 H2O + CO2 + NH3 + Pyruvate + Acetate + GABA + 4-Methyl-5--2-phosphoethyl-thiazole in the cytosol. thiazole phosphate synthesis (xylulose 5-phosphate), yeast-specific, no gene assigned.
- H2O + D-O-Phosphoserine → Phosphate + H+ + D-Serine in the cytosol. D-O-Phosphoserine phosphohydrolase (EC 3.1.3.3), no gene assigned.
- H2O + NAD + 2-Propyn-1-al → NADH + 2 H+ + Propynoate in the cytosol. 2-Propyn-1-al:NAD+ oxidoreductase (EC 1.2.1.3), no gene assigned.
- dTDPglucose ⇌ dTDP-galactose in the cytosol. dTDPglucose 4-epimerase (EC 5.1.3.2), no gene assigned.
- H2O + 3'-Ribonucleotide → Phosphate + H+ + Ribonucleoside in the cytosol. 3'-Ribonucleotide phosphohydrolase (EC 3.1.3.6), no gene assigned.
- H2O + 2',3'-Cyclic nucleotide → Nucleoside 3'-phosphate in the cytosol. Nucleoside-2',3'-cyclic-phosphate 3'-nucleotidohydrolase (EC 3.1.4.16), no gene assigned.
- H2O + Galactosylglycerol → Glycerol + Galactose in the cytosol. Galactosylglycerol galactohydrolase (EC 3.2.1.23), no gene assigned.
- NAD + (S,S)-2,3-Butanediol ⇌ NADH + H+ + (S)-Acetoin in the cytosol. (S,S)-Butane-2,3-diol:NAD+ oxidoreductase (EC 1.1.1.76), no gene assigned.
- H2O + Globoside → N-Acetyl-D-chondrosamine + Trihexosylceramide in the cytosol. Trihexosylceramide N-acetylhexosaminohydrolase (EC 3.2.1.52), no gene assigned.
- 3-Phospho-D-erythronate ⇌ H2O + Phosphoenol-4-deoxy-3-tetrulosonate in the cytosol. 3-Phospho-D-erythronate hydro-lyase (EC 4.2.1.11), no gene assigned.
- H2O + Glycoprotein N-acetyl-D-glucosaminyl-phospho-D-mannose → N-Acetyl-D-glucosamine + Glycoprotein phospho-D-mannose in the cytosol. Glycoprotein-N-acetyl-D-glucosaminyl-phospho-D-mannose (EC 3.1.4.45), no gene assigned.
- H2O + 1-Alkenylglycerophosphocholine → H+ + Glycerophosphocholine + Alkenate in the cytosol. 1-(1-Alkenyl)-sn-glycero-3-phosphocholine acylhydrolase (EC 3.1.1.5), no gene assigned.
- H2O + ATP + Selenomethionine ⇌ Phosphate + PPi + Se-Adenosylselenomethionine in the cytosol. ATP:L-methione S-adenosyltransferase (EC 2.5.1.6), no gene assigned.
- NADPH + H+ + GDP-4-oxo-L-rhamnose → NADP + GDP-L-rhamnose in the cytosol. dTDP-6-deoxy-L-mannose:NADP+ 4-oxidoreductase (EC 1.1.1.133), no gene assigned.
- NAD + 5beta-Cholestane-3alpha,7alpha,26-triol ⇌ NADH + H+ + 3alpha,7alpha-Dihydroxy-5beta-cholestan-26-al in the cytosol. rxn03282 (EC 1.1.1.1), no gene assigned.
- H2O + NAD + 3alpha,7alpha-Dihydroxy-5beta-cholestan-26-al → NADH + 2 H+ + 3alpha,7alpha-Dihydroxy-5beta-cholestanate in the cytosol. 3alpha,7alpha-Dihydroxy-5beta-cholestan-26-al:NAD+ oxidoreductase (EC 1.2.1.3), no gene assigned.
- ATP + Adenylylselenate ⇌ ADP + H+ + 3'-Phosphoadenylylselenate in the cytosol. ATP:adenylylsulfate 3'-phosphotransferase (EC 2.7.1.25), no gene assigned.
- 2 H2O + 4 H+ + Bilirubin-bisglucuronoside → 2 Glucuronate + D-Urobilinogen in the cytosol. Bilirubin beta-diglucuronide glucuronosohydrolase (EC 3.2.1.31), no gene assigned.
- 2 H2O + 6 H+ + Bilirubin-bisglucuronoside + Donor ⇌ 2 Glucuronate + D-Urobilinogen + Oxidized donor in the cytosol. Bilirubin beta-diglucuronide glucuronosohydrolase (EC 1.-.-.-, 3.2.1.31), no gene assigned.
- ATP + NH3 + Undecaprenyl-diphospho-N-acetylmuramoyl--N-acetylglucosamine-L-ala-D-glu-meso-2-6-diaminopimeloyl-D-ala-D-ala → ADP + Phosphate + H+ + Undecaprenyl-diphospho-N-acetylmuramoyl-(N-acetylglucosamine)-L-alanyl-D-glutaminyl-meso-2,6-diaminopimeloyl-D-alanyl-D-alanine in the cytosol. Undecaprenyl-diphospho-N-acetylmuramoyl-(N-acetylglucosamine)- (EC 6.3.1.2), no gene assigned.
- H2O + GA1 → Galactose + GA2 in the cytosol. Gal-beta1->3GalNAc-beta1->4Gal-beta1->4Glc-beta1->1'Cer (EC 3.2.1.23), no gene assigned.
- H2O + GA2 → N-Acetyl-D-chondrosamine + LacCer in the cytosol. beta-D-Galactosyl-1,4-beta-D-glucosylceramide (EC 3.2.1.52), no gene assigned.
- HCN + Thioglycol ⇌ H+ + Ethanol + Thiocyanate in the cytosol. Mercaptoethanol:cyanide sulfurtransferase (EC 2.8.1.2), no gene assigned.
- trans-3-Chloro-2-propene-1-ol → 2 H+ + 3-Chloroallyl aldehyde in the cytosol. rxn03548 (EC 1.1.1.1), no gene assigned.
- H2O + 3-Chloroallyl aldehyde → 3 H+ + cis-3-Chloroacrylic acid in the cytosol. ADPglucose:sn-glycerol-3-phosphate 2-beta-D-glucosyltransferase (EC 1.2.1.3), no gene assigned.
- cis-3-Chloro-2-propene-1-ol → 2 H+ + 3-Chloroallyl aldehyde in the cytosol. rxn03549 (EC 1.1.1.1), no gene assigned.
- Isopentenyldiphosphate + all-trans-Hexaprenyl diphosphate → PPi + all-trans-Heptaprenyl diphosphate in the cytosol. trans-hexaprenyltranstransferase (EC 2.5.1.30), no gene assigned.
- NADP + (S)-3-Sulfolactate ⇌ NADPH + H+ + 3-Sulfopyruvate in the cytosol. (R)-2-Hydroxyacid:NADP+ oxidoreductase (EC 1.1.1.272), no gene assigned.
- NADH + H+ + L-Sorbose → NAD + L-Iditol in the cytosol. L-iditol:NAD+ 2-oxidoreductase (EC 1.1.1.14), no gene assigned.
- NADPH + H+ + CoA-disulfide → NADP + 2 CoA in the cytosol. CoA:NADP+ oxidoreductase (EC 1.8.1.14), no gene assigned.
- Isopentenyldiphosphate + all trans Decaprenyl diphosphate → PPi + Bactoprenyl diphosphate in the cytosol. di-trans,poly-cis-decaprenyl-diphosphate:isopentenyl-diphosphate (EC 2.5.1.31), no gene assigned.
- Undecaprenyl-diphospho-N-acetylmuramoyl--N-acetylglucosamine-L-ala-D-glu-meso-2-6-diaminopimeloyl-D-ala-D-ala + two linked disacharide pentapeptide murein units (uncrosslinked, middle of chain) ⇌ Bactoprenyl diphosphate + three linked disacharide pentapeptide murein units (uncrosslinked, middle of chain) in the cytosol. murein polymerizing transglycosylase 2 (three linked units), no gene assigned.
- three linked disacharide pentapeptide murein units (uncrosslinked, middle of chain) ⇌ 2 D-Alanine + three disacharide linked murein units (pentapeptide crosslinked tetrapeptide (A2pm->D-ala) tetrapeptide corsslinked tetrapeptide (A2pm->D-ala)) (middle of chain) in the cytosol. murein crosslinking transpeptidase 1A:(A2pm->D-ala) (periplasm), no gene assigned.
- H2O + two disacharide linked murein units, pentapeptide crosslinked tetrapeptide (A2pm->D-ala) (middle of chain) ⇌ D-Alanine + two disacharide linked murein units, tetrapeptide corsslinked tetrapeptide (A2pm->D-ala) (middle of chain) in the cytosol. murein D,D-carboxypeptidase (murein5px4p) (periplasm) (EC 3.4.16.4), no gene assigned.
- H2O + three disacharide linked murein units (pentapeptide crosslinked tetrapeptide (A2pm->D-ala) tetrapeptide corsslinked tetrapeptide (A2pm->D-ala)) (middle of chain) ⇌ D-Alanine + three disacharide linked murein units (tetrapeptide crosslinked tetrapeptide (A2pm->D-ala) & tetrapeptide corsslinked tetrapeptide (A2pm->D-ala)) (middle of chain) in the cytosol. murein D,D-carboxypeptidase (murein5px4px4p) (periplasm) (EC 3.4.16.4), no gene assigned.
- H2O + two linked disacharide pentapeptide murein units (uncrosslinked, middle of chain) ⇌ D-Alanine + two linked disacharide pentapeptide and tetrapeptide murein units (uncrosslinked, middle of chain) in the cytosol. murein D,D-carboxypeptidase (murein5p5p) (periplasm) (EC 3.4.16.4), no gene assigned.
- H2O + two linked disacharide pentapeptide and tetrapeptide murein units (uncrosslinked, middle of chain) ⇌ D-Alanine + two linked disacharide tetrapeptide murein units (uncrosslinked, middle of chain) in the cytosol. murein D,D-carboxypeptidase (murein5p4p) (periplasm) (EC 3.4.16.4), no gene assigned.
- H2O + two linked disacharide pentapeptide and tripeptide murein units (uncrosslinked, middle of chain) ⇌ D-Alanine + two linked disacharide tetrapeptide and tripeptide murein units (uncrosslinked, middle of chain) in the cytosol. murein D,D-carboxypeptidase (murein5p3p) (periplasm) (EC 3.4.16.4), no gene assigned.
- H2O + two linked disacharide tetrapeptide murein units (uncrosslinked, middle of chain) ⇌ D-Alanine + two linked disacharide tetrapeptide and tripeptide murein units (uncrosslinked, middle of chain) in the cytosol. murein L,D-carboxypeptidase (murein4p4p) (periplasm) (EC 3.4.17.13), no gene assigned.
- H2O + two linked disacharide tetrapeptide and tripeptide murein units (uncrosslinked, middle of chain) ⇌ D-Alanine + two linked disacharide tripeptide murein units (uncrosslinked, middle of chain) in the cytosol. murein L,D-carboxypeptidase (murein4p3p) (periplasm) (EC 3.4.17.13), no gene assigned.
- 45 ATP + 45 D-Alanine + Prenol-45n teichoic acid → 45 PPi + 45 AMP + Prenol-45n teichoic acid-alanine substituted in the cytosol. D-alanine-poly(phosphoribitol) ligase (EC 6.1.1.13), no gene assigned.
- H2O + two disacharide linked murein units, pentapeptide crosslinked tetrapeptide (A2pm->D-ala) (middle of chain) ⇌ two linked disacharide pentapeptide and tetrapeptide murein units (uncrosslinked, middle of chain) in the cytosol. murein D,D-endopeptidase (murein5px4p) (periplasm), no gene assigned.
- H2O + 5'-Ribonucleotide → Phosphate + H+ + Ribonucleoside in the cytosol. 5'-ribonucleotide phosphohydrolase (EC 3.1.3.5), no gene assigned.
- H2O2 + 2 Cl- + 2 RH ⇌ 2 H2O + 2 RCl in the cytosol. Chloride:hydrogen-peroxide oxidoreductase (EC 1.11.1.10), no gene assigned.
- H2O + Dinucleotide → 2 Mononucleotide in the cytosol. Dinucleotide nucleotidohydrolase (EC 3.6.1.9), no gene assigned.
- H2O + NAD + RCHO → NADH + Carboxylic acid + 2 H+ in the cytosol. Aldehyde:NAD+ oxidoreductase (EC 1.2.1.3), no gene assigned.
- NADH + H+ + Ketone → NAD + Secondary alcohol in the cytosol. Secondary_alcohol:NAD+ oxidoreductase (EC 1.1.1.1), no gene assigned.
- H2O + Phosphate monoester → Phosphate + Alcohol + H+ in the cytosol. Orthophosphoric-monoester phosphohydrolase (alkaline optimum) (EC 3.1.3.1, 3.1.3.2), no gene assigned.
- 2 S-Adenosyl-L-methionine + S + Dethiobiotin → 2 L-Methionine + BIOT + 2 5'-Deoxyadenosine in the cytosol. Dethiobiotin:sulfur sulfurtransferase (EC 2.8.1.6), no gene assigned.
- S-Adenosyl-L-methionine + Dihydroflavodoxin + [Formate C-acetyltransferase]-glycine ⇌ L-Methionine + 5'-Deoxyadenosine + Flavodoxin semiquinone + [Formate C-acetyltransferase]-glycin-2-yl radical in the cytosol. Formate acetyltransferase-glycine (EC 1.97.1.4), no gene assigned.
- H2O + L-Methionine + trdox ⇌ trdrd + L-Methionine (S)-S-oxide in the cytosol. L-methionine:thioredoxin-disulfide S-oxidoreductase (EC 1.8.4.11, 1.8.4.13), no gene assigned.
- APS + trdrd → AMP + Sulfite + trdox in the cytosol. APSPTi (EC 1.8.4.10), no gene assigned.
- H2O + trdox + Peptide-L-methionine ⇌ trdrd + Peptide-L-methionine (S)-S-oxide in the cytosol. peptide-L-methionine:thioredoxin-disulfide S-oxidoreductase (EC 1.8.4.11), no gene assigned.
- H2S2O3 + O-Acetyl-L-serine + trdrd → Acetate + Sulfite + L-Cysteine + trdox in the cytosol. cysteine synthase (Thiosulfate) (EC 4.2.99.8, 2.5.1.47, 2.5.1.49), no gene assigned.
- H2O + trdox + Peptide-L-methionine ⇌ trdrd + Peptide-L-methionine (R)-S-oxide in the cytosol. peptide-methionine:thioredoxin-disulfide S-oxidoreductase (EC 1.8.4.12), no gene assigned.
- trdrd + Ribonucleoside diphosphate → H2O + 2'-Deoxyribonucleoside diphosphate + trdox in the cytosol. 2'-Deoxyribonucleoside diphosphate:oxidized-thioredoxin (EC 1.17.4.1), no gene assigned.
- H2O + L-Methionine + trdox ⇌ trdrd + L-Methionine (R)-S-oxide in the cytosol. L-methionine:thioredoxin-disulfide S-oxidoreductase [L-methionine (EC 1.8.4.14), no gene assigned.
- Ribonucleoside triphosphate + trdrd → H2O + 2'-Deoxyribonucleoside triphosphate + trdox in the cytosol. 2'-Deoxyribonucleoside triphosphate:oxydized-thioredoxin (EC 1.17.4.2), no gene assigned.
- H2O + Methanamine + Acetylphosphate + trdox ⇌ Phosphate + 2 H+ + Sarcosine + trdrd in the cytosol. acetyl-phosphate methylamine:thioredoxin disulfide (EC 1.21.4.3), no gene assigned.
- Phosphate + Glycine + 2 H+ + trdrd → H2O + NH3 + Acetylphosphate + trdox in the cytosol. acetyl-phosphate ammonia:thioredoxin disulfide (EC 1.21.4.2), no gene assigned.
- Phosphate + 2 H+ + BET + trdrd → H2O + Acetylphosphate + (CH3)3N + trdox in the cytosol. acetyl-phosphate trimethylamine:thioredoxin disulfide (EC 1.21.4.4), no gene assigned.
- 2 NADH + H+ + L-Histidine → H2O + 2 NAD + L-Histidinal in the cytosol. L-Histidinal:NAD+ oxidoreductase (EC 1.1.1.23), no gene assigned.
- 2 H2O + Lecithin → 2 Carboxylic acid + 2 H+ + Glycerophosphocholine in the cytosol. 2-Lysophosphatidylcholine acylhydrolase (EC 3.1.1.5), no gene assigned.
- O2 + (S)-2-Hydroxyacid → H2O2 + 2-Oxo acid in the cytosol. (S)-2-Hydroxy-acid:oxygen 2-oxidoreductase (EC 1.1.3.15), no gene assigned.
- NADH + NH3 + 2-Oxo acid → H2O + NAD + alpha-Amino acid in the cytosol. rxn05778 (EC 1.4.1.1, 1.4.1.2, 1.4.1.3, 1.4.1.4, 1.4.1.5, 1.4.1.7, 1.4.1.8, 1.4.1.9, 1.4.1.10, 1.4.1.12, 1.4.1.15, 1.4.1.19, 1.4.1.20), no gene assigned.
- NADPH + NH3 + 2-Oxo acid → H2O + NADP + alpha-Amino acid in the cytosol. rxn05779 (EC 1.4.1.1, 1.4.1.2, 1.4.1.3, 1.4.1.4, 1.4.1.5, 1.4.1.7, 1.4.1.8, 1.4.1.9, 1.4.1.10, 1.4.1.12, 1.4.1.15, 1.4.1.19, 1.4.1.20), no gene assigned.
- H2O + Triglyceride → Carboxylic acid + H+ + 1,2-Diacyl-sn-glycerol in the cytosol. triacylglycerol acylhydrolase (EC 3.1.1.3, 3.1.1.34, 3.1.1.79), no gene assigned.
- H2O + 1,2-Diacyl-sn-glycerol → Carboxylic acid + H+ + 2-Glyceride in the cytosol. 1,2-Diacyl-sn-glycerol acylhydrolase (EC 3.1.1.3), no gene assigned.
- 1-Phosphatidyl-myo-inositol ⇌ D-myo-Inositol 1,2-cyclic phosphate + 1,2-Diacyl-sn-glycerol in the cytosol. 1-Phosphatidyl-D-myo-inositol inositolphosphohydrolase (EC 4.6.1.13), no gene assigned.
- NADH + H+ + trans-2,3-Dehydroacyl-[acyl-carrier protein] → NAD + Acyl-[acyl-carrier protein] in the cytosol. acyl-[acyl-carrier-protein]:NAD+ oxidoreductase (EC 1.3.1.9), no gene assigned.
- NADH + H+ + Q → NAD + QH2 in the cytosol. NADH:ubiquinone oxidoreductase (EC 1.6.5.3), no gene assigned.
- H2O + Protein tyrosine phosphate → Phosphate + H+ + Protein tyrosine in the cytosol. Protein-tyrosine-phosphate phosphohydrolase (EC 3.1.3.48), no gene assigned.
- N-Acyl-D-mannosamine 6-phosphate ⇌ N-Acyl-D-glucosamine 6-phosphate in the cytosol. N-Acyl-D-glucosamine 6-phosphate 2-epimerase (EC 5.1.3.9), no gene assigned.
- S-Adenosyl-L-methionine + DNA adenine → S-Adenosyl-homocysteine + H+ + DNA 6-methylaminopurine in the cytosol. rxn06285 (EC 2.1.1.72), no gene assigned.
- S-Adenosyl-L-methionine + DNA cytosine → S-Adenosyl-homocysteine + H+ + DNA N4-methylcytosine in the cytosol. S-Adenosyl-L-methionine:DNA-cytosine N-methyltransferase (EC 2.1.1.113), no gene assigned.
- tRNA uridine → tRNA pseudouridine in the cytosol. tRNA-uridine uracilmutase (EC 5.4.99.12), no gene assigned.
- H2O + alpha-L-Fucoside → Alcohol + L-Fucose in the cytosol. alpha-L-fucoside fucohydrolase (EC 3.2.1.51), no gene assigned.
- Base Q + tRNA guanine → H+ + Guanine + tRNA queuine in the cytosol. tRNA-guanine:queuine tRNA-ribosyltransferase (EC 2.4.2.29), no gene assigned.
- H2O + Monoamide of a dicarboxylic acid → NH3 + Dicarboxylate in the cytosol. Monoamide of a dicarboxylic acid amidohydrolase (EC 3.5.1.3), no gene assigned.
- H2O + Monocarboxylic acid amide → NH3 + Carboxylic acid in the cytosol. Monocarboxylic acid amide amidohydrolase (EC 3.5.1.4), no gene assigned.
- UDP-glucose + (Glycerophosphate)n ⇌ UDP + alpha-D-Glucosylpoly(glycerol phosphate) in the cytosol. UDPglucose:poly(glycerol-phosphate) alpha-D-glucosyltransferase (EC 2.4.1.52), no gene assigned.
- GDP-L-fucose + beta-D-Galactosyl-R ⇌ GDP + alpha-L-Fucosyl-1,2-beta-D-galactosyl-R in the cytosol. GDP-L-fucose:beta-D-galactosyl-R 2-fucosyltransferase (EC 2.4.1.69), no gene assigned.
- H2O + S-(2-Hydroxyacyl)glutathione → GSH + 2-Hydroxy carboxylate in the cytosol. S-(2-Hydroxyacyl)glutathione hydrolase (EC 3.1.2.6), no gene assigned.
- 2 GSH + 2 H+ + Arsenate ⇌ H2O + Oxidized glutathione + Arsenite in the cytosol. arsenate reductase (EC 1.20.4.1), no gene assigned.
- H+ + Amino acid + (5-L-Glutamyl)-peptide ⇌ Peptide + 5-L-Glutamyl amino acid in the cytosol. (5-Glutamyl)-peptide:amino-acid 5-glutamyltransferase (EC 2.3.2.2), no gene assigned.
- H+ + Se-Methylselenocysteine + (5-L-Glutamyl)-peptide ⇌ 5-L-Glutamyl-Se-methylselenocysteine + Peptide in the cytosol. (5-Glutamyl)-peptide:amino-acid 5-glutamyltransferase (EC 2.3.2.2), no gene assigned.
- H2O + N-Substituted aminoacyl-tRNA → H+ + tRNA + N-Substituted amino acid in the cytosol. Aminoacyl-tRNA aminoacylhydrolase (EC 3.1.1.29), no gene assigned.
- Lecithin + Retinol-(cellular-retinol-binding-protein) ⇌ 3-Lysolecithin + Retinyl-ester-(cellular-retinol-binding-protein) in the cytosol. Phosphatidylcholine:retinol-(cellular-retinol-binding-protein) (EC 2.3.1.135), no gene assigned.
- H2O + 3-Lysolecithin → Carboxylic acid + H+ + Glycerophosphocholine in the cytosol. 2-Acyl-sn-glycero-3-phosphocholine acylhydrolase (EC 3.1.1.5), no gene assigned.
- H2O + GM1 → Galactose + GM2 in the cytosol. D-Galactosyl-N-acetyl-D-galactosaminyl-(N-acetylneuraminyl)-D- (EC 3.2.1.23), no gene assigned.
- H2O + Cyanoglycoside → D-Glucose + Cyanohydrin in the cytosol. Cyanoglycoside glucohydrolase (EC 3.2.1.21), no gene assigned.
- cis-3-Chloro-2-propene-1-ol → 2 H+ + cis-3-Chloroallyl aldehyde in the cytosol. rxn06889 (EC 1.1.1.1), no gene assigned.